Pathway: Microbial metabolism in diverse environments - Microbulbifer pacificus (part 2 of 2)
KEGG pathway mpaf01120
Organism: Microbulbifer pacificus (Prokaryotes > Bacteria > other Gammaproteobacteria > Microbulbifer)
Derived from the reference map by orthology, which does not show that the pathway is active here.

Further reactions
- L-Glutamate <=> L-Glutamine. 2 L-Glutamate + NADP+ <=> L-Glutamine + 2-Oxoglutarate + NADPH + H+ (R00114, EC 1.4.1.13). Catalysed by glutamate synthase (NADPH) large chain: gltB; glutamate synthase (NADPH) small chain: R5R33_08425.
- L-Glutamate <=> 2-Oxoglutarate. L-Glutamate + NAD+ + H2O <=> 2-Oxoglutarate + Ammonia + NADH + H+ (R00243, EC 1.4.1.2). Catalysed by glutamate dehydrogenase: R5R33_17220.
- 2-Oxoglutarate <=> Succinyl-CoA. 2-Oxoglutarate + CoA + NAD+ <=> Succinyl-CoA + CO2 + NADH + H+ (R08549, EC 1.2.1.105). Catalysed by 2-oxoglutarate dehydrogenase E1 component: R5R33_04370; dihydrolipoyl dehydrogenase: lpdA; 2-oxoglutarate dehydrogenase E2 component (dihydrolipoamide succinyltransferase): odhB (R5R33_04365).
- 4-Aminobutanoate <=> Succinate semialdehyde. 4-Aminobutanoate + 2-Oxoglutarate <=> Succinate semialdehyde + L-Glutamate (R01648, EC 2.6.1.19). Catalysed by 4-aminobutyrate aminotransferase: R5R33_08845.
- L-Glutamate <=> L-Glutamyl-tRNA(Glu). tRNA(Glu) + L-Glutamate + ATP <=> L-Glutamyl-tRNA(Glu) + Diphosphate + AMP (R05578, EC 6.1.1.17). Catalysed by glutamyl-tRNA synthetase: gltX (R5R33_13880).
- L-Glutamyl-tRNA(Glu) <=> (S)-4-Amino-5-oxopentanoate. L-Glutamyl-tRNA(Glu) + NADPH + H+ <=> (S)-4-Amino-5-oxopentanoate + tRNA(Glu) + NADP+ (R04109, EC 1.2.1.70). Catalysed by glutamyl-tRNA reductase: hemA (R5R33_14280).
- (S)-4-Amino-5-oxopentanoate <=> 5-Aminolevulinate. 5-Aminolevulinate <=> (S)-4-Amino-5-oxopentanoate (R02272, EC 5.4.3.8). Catalysed by glutamate-1-semialdehyde 2,1-aminomutase: hemL (R5R33_07300).
- 5-Aminolevulinate <=> Porphobilinogen. 2 5-Aminolevulinate <=> Porphobilinogen + 2 H2O (R00036, EC 4.2.1.24). Catalysed by porphobilinogen synthase: hemB (R5R33_07315).
- Porphobilinogen <=> Hydroxymethylbilane. 4 Porphobilinogen + H2O <=> Hydroxymethylbilane + 4 Ammonia (R00084, EC 2.5.1.61). Catalysed by hydroxymethylbilane synthase: hemC (R5R33_08525).
- Hydroxymethylbilane <=> Uroporphyrinogen III. Hydroxymethylbilane <=> Uroporphyrinogen III + H2O (R03165, EC 4.2.1.75). Catalysed by uroporphyrinogen-III synthase: R5R33_08530.
- Uroporphyrinogen III <=> Precorrin 2. 2 S-Adenosyl-L-methionine + Uroporphyrinogen III <=> 2 S-Adenosyl-L-homocysteine + Precorrin 2 (R03194, EC 2.1.1.107). Catalysed by uroporphyrin-III C-methyltransferase / precorrin-2 dehydrogenase / sirohydrochlorin ferrochelatase: cysG (R5R33_00470); uroporphyrin-III C-methyltransferase: R5R33_08535.
- Precorrin 2 <=> Sirohydrochlorin. Precorrin 2 + NAD+ <=> Sirohydrochlorin + NADH + H+ (R03947, EC 1.3.1.76). Catalysed by uroporphyrin-III C-methyltransferase / precorrin-2 dehydrogenase / sirohydrochlorin ferrochelatase: cysG.
- Isocitrate <=> Glyoxylate. Isocitrate <=> Succinate + Glyoxylate (R00479, EC 4.1.3.1). Catalysed by isocitrate/methylisocitrate lyase: R5R33_00615.
- 3-Phospho-D-glycerate <=> 3-Phosphonooxypyruvate. 3-Phospho-D-glycerate + NAD+ <=> 3-Phosphonooxypyruvate + NADH + H+ (R01513, EC 1.1.1.95). Catalysed by D-3-phosphoglycerate dehydrogenase / 2-oxoglutarate reductase: serA (R5R33_11545).
- Glycerone phosphate <=> Methylglyoxal. Glycerone phosphate <=> Methylglyoxal + Orthophosphate (R01016, EC 4.2.3.3). Catalysed by methylglyoxal synthase: R5R33_05745.
- D-Fructose 6-phosphate <=> D-Fructose 1,6-bisphosphate. Diphosphate + D-Fructose 6-phosphate <=> Orthophosphate + D-Fructose 1,6-bisphosphate (R00764, EC 2.7.1.90). Catalysed by ATP-dependent phosphofructokinase / diphosphate-dependent phosphofructokinase: R5R33_04980.
- D-Ribose 5-phosphate <=> 5-Phospho-alpha-D-ribose 1-diphosphate. ATP + D-Ribose 5-phosphate <=> AMP + 5-Phospho-alpha-D-ribose 1-diphosphate (R01049, EC 2.7.6.1). Catalysed by ribose-phosphate pyrophosphokinase: R5R33_04995, R5R33_14255, R5R33_15230.
- Glutaconyl-1-CoA <=> Crotonoyl-CoA. Glutaconyl-1-CoA <=> Crotonoyl-CoA + CO2 (R03028, EC 1.3.8.6, 7.2.4.5). Catalysed by carboxybiotin decarboxylase: R5R33_03000.
- L-Serine <=> O-Acetyl-L-serine. L-Serine + Acetyl-CoA <=> O-Acetyl-L-serine + CoA (R00586, EC 2.3.1.30). Catalysed by serine O-acetyltransferase: cysE (R5R33_05090), cysE (R5R33_10995).
- Hydrogen sulfide + O-Acetyl-L-serine <=> Acetate + L-Cysteine. O-Acetyl-L-serine + Hydrogen sulfide <=> L-Cysteine + Acetate (R00897, EC 2.5.1.47). Catalysed by cysteine synthase: cysK (R5R33_10540).
- L-Serine <=> 5,10-Methylenetetrahydromethanopterin. L-Serine + 5,6,7,8-Tetrahydromethanopterin <=> 5,10-Methylenetetrahydromethanopterin + Glycine + H2O (R09099, EC 2.1.2.1). Catalysed by glycine hydroxymethyltransferase: glyA.
- 2-Phospho-D-glycerate <=> 3-Phospho-D-glycerate (R01518, EC 5.4.2.12). Catalysed by 2,3-bisphosphoglycerate-independent phosphoglycerate mutase: gpmI (R5R33_10850).
- alpha-D-Glucose 6-phosphate <=> beta-D-Fructose 6-phosphate (R02740, EC 5.3.1.9). Catalysed by glucose-6-phosphate isomerase: pgi.
- 4-Maleylacetoacetate <=> 4-Fumarylacetoacetate (R03181, EC 5.2.1.2). Catalysed by maleylacetoacetate isomerase: maiA (R5R33_01460).
- 4-Hydroxybenzoate <=> Phenol. 4-Hydroxybenzoate <=> Phenol + CO2 (R01238, EC 4.1.1.61). Catalysed by flavin prenyltransferase: R5R33_04970.
- 3,4-Dihydroxybenzoate <=> 4-Carboxy-2-hydroxymuconate semialdehyde. 3,4-Dihydroxybenzoate + Oxygen <=> 4-Carboxy-2-hydroxymuconate semialdehyde (R01632, EC 1.13.11.8). Catalysed by protocatechuate 4,5-dioxygenase, alpha chain: ligA (R5R33_07700); protocatechuate 4,5-dioxygenase, beta chain: R5R33_07705.
- p-Benzoquinone <=> 4-Nitrophenol. p-Benzoquinone + Nitrite + NADP+ + H2O <=> 4-Nitrophenol + Oxygen + NADPH + H+ (R05258, EC 1.14.13.167). Catalysed by 4-nitrocatechol/4-nitrophenol 4-monooxygenase: R5R33_01750.
- 4-Hydroxybenzoate <=> 3,4-Dihydroxybenzoate. 4-Hydroxybenzoate + Oxygen + NADPH + H+ <=> 3,4-Dihydroxybenzoate + NADP+ + H2O (R01298, EC 1.14.13.2). Catalysed by p-hydroxybenzoate 3-monooxygenase: pobA (R5R33_07675).
- 4-Hydroxybenzoate <=> 4-Hydroxybenzoyl-CoA. 4-Hydroxybenzoyl-CoA + H2O <=> 4-Hydroxybenzoate + CoA (R01301, EC 3.1.2.23). Catalysed by 4-hydroxybenzoyl-CoA thioesterase: ybgC (R5R33_05385).
- S-(Hydroxymethyl)glutathione <=> S-Formylglutathione. S-(Hydroxymethyl)glutathione + NAD+ <=> S-Formylglutathione + NADH + H+ (R06983, EC 1.1.1.284). Catalysed by S-(hydroxymethyl)glutathione dehydrogenase / alcohol dehydrogenase: R5R33_12685.
- S-Formylglutathione <=> Formate. S-Formylglutathione + H2O <=> Formate + Glutathione (R00527, EC 3.1.2.12). Catalysed by S-formylglutathione hydrolase: fghA (R5R33_12690).
- L-Aspartate 4-semialdehyde <=> (2S,4S)-4-Hydroxy-2,3,4,5-tetrahydrodipicolinate. L-Aspartate 4-semialdehyde + Pyruvate <=> (2S,4S)-4-Hydroxy-2,3,4,5-tetrahydrodipicolinate + H2O (R10147, EC 4.3.3.7). Catalysed by 4-hydroxy-tetrahydrodipicolinate synthase: dapA (R5R33_05200).
- 2-Hydroxy-5-carboxymethylmuconate semialdehyde <=> 5-Carboxymethyl-2-hydroxymuconate. 2-Hydroxy-5-carboxymethylmuconate semialdehyde + NADP+ + H2O <=> 5-Carboxymethyl-2-hydroxymuconate + NADPH + H+ (R04419, EC 1.1.1.312). Catalysed by 2-hydroxy-4-carboxymuconate semialdehyde hemiacetal dehydrogenase: R5R33_07710.
- 3-Hydroxypimeloyl-CoA <=> 3-Oxopimeloyl-CoA. 3-Hydroxypimeloyl-CoA + NAD+ <=> 3-Oxopimeloyl-CoA + NADH + H+ (R05305, EC 1.1.1.35). Catalysed by 3-hydroxyacyl-CoA dehydrogenase / enoyl-CoA hydratase / 3-hydroxybutyryl-CoA epimerase: R5R33_16335; 3-hydroxyacyl-CoA dehydrogenase / enoyl-CoA hydratase / 3-hydroxybutyryl-CoA epimerase / enoyl-CoA isomerase: fadB.
- 3-Oxopimeloyl-CoA <=> Glutaryl-CoA. 3-Oxopimeloyl-CoA + CoA <=> Glutaryl-CoA + Acetyl-CoA (R05586, EC 2.3.1.16). Catalysed by acetyl-CoA acyltransferase: fadA, R5R33_17560.
- Ammonia <=> L-Glutamine. ATP + L-Glutamate + Ammonia <=> ADP + Orthophosphate + L-Glutamine (R00253, EC 6.3.1.2). Catalysed by glutamine synthetase: R5R33_00700, R5R33_02445, R5R33_04985, R5R33_05070, glnA (R5R33_10455).
- Acrylic acid <=> Propenoyl-CoA. Acetyl-CoA + Acrylic acid <=> Acetate + Propenoyl-CoA (R05509, EC 2.8.3.12). Catalysed by glutaconate CoA-transferase, subunit A: R5R33_08835; glutaconate CoA-transferase, subunit B: R5R33_08840.
- Acrylic acid <=> Acrylamide. Acrylic acid + Ammonia <=> Acrylamide + H2O (R05551, EC 3.5.1.4). Catalysed by amidase: R5R33_14335.
- 3'-Phosphoadenylyl sulfate <=> Adenylyl sulfate. 3'-Phosphoadenylyl sulfate + H2O <=> Adenylyl sulfate + Orthophosphate (R00508, EC 3.1.3.7). Catalysed by 3'(2'), 5'-bisphosphate nucleotidase: cysQ (R5R33_10545).
- Sulfite <=> Sulfate. Sulfite + H2O + 2 Ferricytochrome c <=> Sulfate + 2 Ferrocytochrome c + 2 H+ (R00528, EC 1.8.2.1). Catalysed by sulfite dehydrogenase (cytochrome) subunit A: R5R33_08305.
- O-Succinyl-L-homoserine + Hydrogen sulfide <=> L-Homocysteine + Succinate (R01288, EC 2.5.1.-). Catalysed by O-succinylhomoserine sulfhydrylase: R5R33_04020.
- Hydrogen sulfide <=> Polysulfide. n Hydrogen sulfide + n Quinone <=> Polysulfide + n Hydroquinone (R10152, EC 1.8.5.4). Catalysed by sulfide:quinone oxidoreductase: R5R33_12695.
- Thiosulfate <=> Sulfite. Thiosulfate + Cyanide ion <=> Sulfite + Thiocyanate (R01931, EC 2.8.1.1). Catalysed by thiosulfate/3-mercaptopyruvate sulfurtransferase: R5R33_01175, R5R33_08400.
- Parapyruvate <=> Pyruvate. Parapyruvate <=> 2 Pyruvate (R00008, EC 4.1.3.17). Catalysed by 4-hydroxy-4-methyl-2-oxoglutarate aldolase: R5R33_07665.
- D-Glucose 1-phosphate <=> UDP-glucose. UTP + D-Glucose 1-phosphate <=> Diphosphate + UDP-glucose (R00289, EC 2.7.7.9). Catalysed by UTP--glucose-1-phosphate uridylyltransferase: galU (R5R33_06130), galU (R5R33_13940).
- UDP-glucose <=> UDP-glucuronate. UDP-glucose + H2O + 2 NAD+ <=> UDP-glucuronate + 2 NADH + 2 H+ (R00286, EC 1.1.1.22). Catalysed by UDPglucose 6-dehydrogenase: R5R33_12090, R5R33_13950.
- 4-Carboxy-4-hydroxy-2-oxoadipate <=> Pyruvate + Oxaloacetate. 4-Carboxy-4-hydroxy-2-oxoadipate <=> Oxaloacetate + Pyruvate (R00350, EC 4.1.3.17). Catalysed by 4-hydroxy-4-methyl-2-oxoglutarate aldolase: R5R33_07665.
- O-Phospho-L-serine <=> L-Serine. O-Phospho-L-serine + H2O <=> L-Serine + Orthophosphate (R00582, EC 3.1.3.3). Catalysed by phosphoserine phosphatase: serB (R5R33_10940).
- (R)-Lactate <=> Pyruvate. (R)-Lactate + NAD+ <=> Pyruvate + NADH + H+ (R00704, EC 1.1.1.28). Catalysed by D-lactate dehydrogenase (quinone): dld (R5R33_15470); D-lactate dehydrogenase: R5R33_05015.
- Ethanol <=> Acetaldehyde. Ethanol + NADP+ <=> Acetaldehyde + NADPH + H+ (R00746, EC 1.1.1.2). Catalysed by alcohol/geraniol dehydrogenase (NADP+): R5R33_09950; alcohol dehydrogenase (NADP+): R5R33_11745.
- Ethanol <=> Acetaldehyde. Ethanol + NAD+ <=> Acetaldehyde + NADH + H+ (R00754, EC 1.1.1.1). Catalysed by alcohol dehydrogenase: R5R33_08975; S-(hydroxymethyl)glutathione dehydrogenase / alcohol dehydrogenase: R5R33_12685.
- D-Fructose 1-phosphate <=> Glycerone phosphate. D-Fructose 1-phosphate <=> Glycerone phosphate + D-Glyceraldehyde (R02568, EC 4.1.2.13). Catalysed by fructose-bisphosphate aldolase, class II: fba.
- beta-D-Glucose <=> beta-D-Glucose 6-phosphate. ATP + beta-D-Glucose <=> ADP + beta-D-Glucose 6-phosphate (R01600, EC 2.7.1.2). Catalysed by glucokinase: glk (R5R33_07030).
- alpha-D-Glucose <=> alpha-D-Glucose 6-phosphate. ATP + alpha-D-Glucose <=> ADP + alpha-D-Glucose 6-phosphate (R01786, EC 2.7.1.2). Catalysed by glucokinase: glk.
- D-Glucose 1-phosphate <=> alpha-D-Glucose 6-phosphate (R00959, EC 5.4.2.2). Catalysed by phosphomannomutase / phosphoglucomutase: R5R33_10005.
- Butanoyl-CoA <=> Crotonoyl-CoA. Butanoyl-CoA + NAD+ <=> Crotonoyl-CoA + NADH + H+ (R01171, EC 1.3.1.44). Catalysed by enoyl-[acyl-carrier protein] reductase / trans-2-enoyl-CoA reductase (NAD+): R5R33_05220.
- Cholesterol <=> Cholest-4-en-3-one. Cholesterol + Oxygen <=> Cholest-4-en-3-one + Hydrogen peroxide (R01459, EC 1.1.3.6). Catalysed by cholesterol oxidase: R5R33_15575.
- D-Glucuronate <=> D-Fructuronate (R01482, EC 5.3.1.12). Catalysed by glucuronate isomerase: uxaC.
- Pyridoxamine <=> Pyridoxal. Pyridoxamine + H2O + Oxygen <=> Pyridoxal + Ammonia + Hydrogen peroxide (R01710, EC 1.4.3.5). Catalysed by pyridoxamine 5'-phosphate oxidase: pdxH (R5R33_03775).
- Pyridoxine <=> Pyridoxal. Pyridoxine + Oxygen <=> Pyridoxal + Hydrogen peroxide (R01711, EC 1.4.3.5). Catalysed by pyridoxamine 5'-phosphate oxidase: pdxH.
- O-Phospho-L-homoserine <=> L-Threonine. O-Phospho-L-homoserine + H2O <=> L-Threonine + Orthophosphate (R01466, EC 4.2.3.1). Catalysed by threonine synthase: thrC (R5R33_03430).
- L-Homoserine <=> L-Aspartate 4-semialdehyde. L-Homoserine + NAD+ <=> L-Aspartate 4-semialdehyde + NADH + H+ (R01773, EC 1.1.1.3). Catalysed by homoserine dehydrogenase: R5R33_03435.
- L-Homoserine <=> L-Aspartate 4-semialdehyde. L-Homoserine + NADP+ <=> L-Aspartate 4-semialdehyde + NADPH + H+ (R01775, EC 1.1.1.3). Catalysed by homoserine dehydrogenase: R5R33_03435.
- L-Homoserine <=> O-Succinyl-L-homoserine. Succinyl-CoA + L-Homoserine <=> CoA + O-Succinyl-L-homoserine (R01777, EC 2.3.1.46). Catalysed by homoserine O-acetyltransferase/O-succinyltransferase: R5R33_08605.
- Pectin <=> Pectate. Pectin + n H2O <=> n Methanol + Pectate (R02362, EC 3.1.1.11). Catalysed by pectinesterase: R5R33_02770.
- Pectate <=> 4-(4-Deoxy-alpha-D-gluc-4-enuronosyl)-D-galacturonate. Pectate <=> 4-(4-Deoxy-alpha-D-gluc-4-enuronosyl)-D-galacturonate + Pectate (R02361, EC 4.2.2.2). Catalysed by pectate lyase: R5R33_07970.
- D-Mannonate <=> D-Fructuronate. D-Mannonate + NAD+ <=> D-Fructuronate + NADH + H+ (R02454, EC 1.1.1.57). Catalysed by fructuronate reductase: R5R33_08015.
- N-Succinyl-LL-2,6-diaminoheptanedioate <=> LL-2,6-Diaminoheptanedioate. N-Succinyl-LL-2,6-diaminoheptanedioate + H2O <=> Succinate + LL-2,6-Diaminoheptanedioate (R02734, EC 3.5.1.18). Catalysed by succinyl-diaminopimelate desuccinylase: dapE (R5R33_03585).
- LL-2,6-Diaminoheptanedioate <=> meso-2,6-Diaminoheptanedioate (R02735, EC 5.1.1.7). Catalysed by diaminopimelate epimerase: dapF (R5R33_08700).
- meso-2,6-Diaminoheptanedioate <=> L-Lysine. meso-2,6-Diaminoheptanedioate <=> L-Lysine + CO2 (R00451, EC 4.1.1.20). Catalysed by diaminopimelate decarboxylase: lysA (R5R33_08695).
- 4-Hydroxy-3-methoxy-benzaldehyde <=> Vanillate. 4-Hydroxy-3-methoxy-benzaldehyde + NAD+ + H2O <=> Vanillate + NADH + H+ (R05699, EC 1.2.1.67). Catalysed by vanillin dehydrogenase: R5R33_01765.
- D-Allose 6-phosphate <=> D-Allulose 6-phosphate (R09030, EC 5.3.1.6). Catalysed by ribose 5-phosphate isomerase B: R5R33_05035.
- Geraniol <=> Geranial. Geraniol + NADP+ <=> Geranial + NADPH + H+ (R03581, EC 1.1.1.183). Catalysed by alcohol/geraniol dehydrogenase (NADP+): R5R33_09950.
- Geranoyl-CoA <=> 3-(4-Methylpent-3-en-1-yl)pent-2-enedioyl-CoA. ATP + Geranoyl-CoA + HCO3- <=> ADP + Orthophosphate + 3-(4-Methylpent-3-en-1-yl)pent-2-enedioyl-CoA (R03494, EC 6.4.1.5). Catalysed by geranyl-CoA carboxylase alpha subunit: R5R33_01295; geranyl-CoA carboxylase beta subunit: R5R33_01285.
- 3-Hydroxy-3-(4-methylpent-3-en-1-yl)glutaryl-CoA <=> 7-Methyl-3-oxo-6-octenoyl-CoA. 3-Hydroxy-3-(4-methylpent-3-en-1-yl)glutaryl-CoA <=> 7-Methyl-3-oxo-6-octenoyl-CoA + Acetate (R08090, EC 4.1.3.4). Catalysed by hydroxymethylglutaryl-CoA lyase: R5R33_01725, R5R33_01825, R5R33_11170.
- 7-Methyl-3-oxo-6-octenoyl-CoA <=> 5-Methylhex-4-enoyl-CoA + Acetyl-CoA. 7-Methyl-3-oxo-6-octenoyl-CoA + CoA <=> 5-Methylhex-4-enoyl-CoA + Acetyl-CoA (R08091, EC 2.3.1.16). Catalysed by acetyl-CoA acyltransferase: fadA, R5R33_17560.
- (2E)-5-Methylhexa-2,4-dienoyl-CoA <=> 3-Hydroxy-5-methylhex-4-enoyl-CoA. (2E)-5-Methylhexa-2,4-dienoyl-CoA + H2O <=> 3-Hydroxy-5-methylhex-4-enoyl-CoA (R08093, EC 4.2.1.17). Catalysed by 3-hydroxyacyl-CoA dehydrogenase / enoyl-CoA hydratase / 3-hydroxybutyryl-CoA epimerase: R5R33_16335; 3-hydroxyacyl-CoA dehydrogenase / enoyl-CoA hydratase / 3-hydroxybutyryl-CoA epimerase / enoyl-CoA isomerase: fadB.
- 3-Hydroxy-5-methylhex-4-enoyl-CoA <=> 5-Methyl-3-oxo-4-hexenoyl-CoA. 3-Hydroxy-5-methylhex-4-enoyl-CoA + NAD+ <=> 5-Methyl-3-oxo-4-hexenoyl-CoA + NADH + H+ (R08094, EC 1.1.1.35). Catalysed by 3-hydroxyacyl-CoA dehydrogenase / enoyl-CoA hydratase / 3-hydroxybutyryl-CoA epimerase: R5R33_16335; 3-hydroxyacyl-CoA dehydrogenase / enoyl-CoA hydratase / 3-hydroxybutyryl-CoA epimerase / enoyl-CoA isomerase: fadB.
- 5-Methyl-3-oxo-4-hexenoyl-CoA <=> 3-Methylcrotonyl-CoA. 5-Methyl-3-oxo-4-hexenoyl-CoA + CoA <=> 3-Methylcrotonyl-CoA + Acetyl-CoA (R08095, EC 2.3.1.16). Catalysed by acetyl-CoA acyltransferase: fadA, R5R33_17560.
- O-Phospho-L-serine <=> 3-Phosphonooxypyruvate. O-Phospho-L-serine + 2-Oxoglutarate <=> 3-Phosphonooxypyruvate + L-Glutamate (R04173, EC 2.6.1.52). Catalysed by phosphoserine aminotransferase: serC (R5R33_02320).
- 2,3,4,5-Tetrahydrodipicolinate <=> (2S,4S)-4-Hydroxy-2,3,4,5-tetrahydrodipicolinate. 2,3,4,5-Tetrahydrodipicolinate + NAD+ + H2O <=> (2S,4S)-4-Hydroxy-2,3,4,5-tetrahydrodipicolinate + NADH + H+ (R04198, EC 1.17.1.8). Catalysed by 4-hydroxy-tetrahydrodipicolinate reductase: dapB (R5R33_12995).
- 2,3,4,5-Tetrahydrodipicolinate <=> (2S,4S)-4-Hydroxy-2,3,4,5-tetrahydrodipicolinate. 2,3,4,5-Tetrahydrodipicolinate + NADP+ + H2O <=> (2S,4S)-4-Hydroxy-2,3,4,5-tetrahydrodipicolinate + NADPH + H+ (R04199, EC 1.17.1.8). Catalysed by 4-hydroxy-tetrahydrodipicolinate reductase: dapB.
- Protoanemonin <=> cis-Acetylacrylate. Protoanemonin + H2O <=> cis-Acetylacrylate (R05510, EC 3.1.1.45). Catalysed by carboxymethylenebutenolidase: R5R33_16255.
- 2-Hydroxy-2-hydropyrone-4,6-dicarboxylate <=> 2-Pyrone-4,6-dicarboxylate. 2-Hydroxy-2-hydropyrone-4,6-dicarboxylate + NAD+ <=> 2-Pyrone-4,6-dicarboxylate + NADH + H+ (R04278, EC 1.1.1.312). Catalysed by 2-hydroxy-4-carboxymuconate semialdehyde hemiacetal dehydrogenase: R5R33_07710.
- 2-Pyrone-4,6-dicarboxylate <=> (1E)-4-Oxobut-1-ene-1,2,4-tricarboxylate. 2-Pyrone-4,6-dicarboxylate + H2O <=> (1E)-4-Oxobut-1-ene-1,2,4-tricarboxylate (R04277, EC 3.1.1.57). Catalysed by 2-pyrone-4,6-dicarboxylate lactonase: R5R33_07695.
- 2-Hydroxy-2-hydropyrone-4,6-dicarboxylate <=> 2-Pyrone-4,6-dicarboxylate. 2-Hydroxy-2-hydropyrone-4,6-dicarboxylate + NADP+ <=> 2-Pyrone-4,6-dicarboxylate + NADPH + H+ (R04279, EC 1.1.1.312). Catalysed by 2-hydroxy-4-carboxymuconate semialdehyde hemiacetal dehydrogenase: R5R33_07710.
- 2,3,4,5-Tetrahydrodipicolinate <=> N-Succinyl-2-L-amino-6-oxoheptanedioate. Succinyl-CoA + 2,3,4,5-Tetrahydrodipicolinate + H2O <=> CoA + N-Succinyl-2-L-amino-6-oxoheptanedioate (R04365, EC 2.3.1.117). Catalysed by 2,3,4,5-tetrahydropyridine-2,6-dicarboxylate N-succinyltransferase: dapD (R5R33_03580).
- N-Succinyl-LL-2,6-diaminoheptanedioate <=> N-Succinyl-2-L-amino-6-oxoheptanedioate. N-Succinyl-LL-2,6-diaminoheptanedioate + 2-Oxoglutarate <=> N-Succinyl-2-L-amino-6-oxoheptanedioate + L-Glutamate (R04475, EC 2.6.1.17). Catalysed by acetylornithine/N-succinyldiaminopimelate aminotransferase: R5R33_04190; N-succinyldiaminopimelate aminotransferase: dapC (R5R33_03565).
- 4-Carboxy-4-hydroxy-2-oxoadipate <=> (1E,3E)-4-Hydroxybuta-1,3-diene-1,2,4-tricarboxylate. 4-Carboxy-4-hydroxy-2-oxoadipate <=> (1E)-4-Oxobut-1-ene-1,2,4-tricarboxylate + H2O (R04478, EC 4.2.1.83). Catalysed by 4-oxalmesaconate hydratase: R5R33_07690.
- (1E,3E)-4-Hydroxybuta-1,3-diene-1,2,4-tricarboxylate <=> (1E)-4-Oxobut-1-ene-1,2,4-tricarboxylate. (1E)-4-Oxobut-1-ene-1,2,4-tricarboxylate <=> (1E,3E)-4-Hydroxybuta-1,3-diene-1,2,4-tricarboxylate (R07839, EC 5.3.2.8). Catalysed by 4-oxalomesaconate tautomerase: R5R33_07660.
- cis-4-Carboxymethylenebut-2-en-4-olide <=> 2-Maleylacetate. cis-4-Carboxymethylenebut-2-en-4-olide + H2O <=> 2-Maleylacetate (R03893, EC 3.1.1.45). Catalysed by carboxymethylenebutenolidase: R5R33_16255.
- Chloroacetaldehyde <=> Chloroacetic acid. Chloroacetaldehyde + NAD+ + H2O <=> Chloroacetic acid + NADH + H+ (R05286, EC 1.2.1.3). Catalysed by aldehyde dehydrogenase (NAD+): R5R33_03785.
- trans-3-Chloro-2-propene-1-ol <=> trans-3-Chloroallyl aldehyde. trans-3-Chloro-2-propene-1-ol + NAD+ <=> trans-3-Chloroallyl aldehyde + NADH + H+ (R05233, EC 1.1.1.1). Catalysed by alcohol dehydrogenase: R5R33_08975; S-(hydroxymethyl)glutathione dehydrogenase / alcohol dehydrogenase: R5R33_12685.
- trans-3-Chloroallyl aldehyde <=> trans-3-Chloroacrylic acid. trans-3-Chloroallyl aldehyde + H2O <=> trans-3-Chloroacrylic acid + 2 H+ (R05237, EC 1.2.1.3). Catalysed by aldehyde dehydrogenase (NAD+): R5R33_03785.
- cis-3-Chloro-2-propene-1-ol <=> cis-3-Chloroallyl aldehyde. cis-3-Chloro-2-propene-1-ol + NAD+ <=> cis-3-Chloroallyl aldehyde + NADH + H+ (R05234, EC 1.1.1.1). Catalysed by alcohol dehydrogenase: R5R33_08975; S-(hydroxymethyl)glutathione dehydrogenase / alcohol dehydrogenase: R5R33_12685.
- cis-3-Chloroallyl aldehyde <=> cis-3-Chloroacrylic acid. cis-3-Chloroallyl aldehyde + H2O <=> cis-3-Chloroacrylic acid + 2 H+ (R05238, EC 1.2.1.3). Catalysed by aldehyde dehydrogenase (NAD+): R5R33_03785.
- Benzoylacetyl-CoA <=> Benzoyl-CoA. Benzoylacetyl-CoA + CoA <=> Benzoyl-CoA + Acetyl-CoA (R05506, EC 2.3.1.16). Catalysed by acetyl-CoA acyltransferase: fadA, R5R33_17560.
- cis-2-Chloro-4-carboxymethylenebut-2-en-1,4-olide <=> 2-Chloromaleylacetate. cis-2-Chloro-4-carboxymethylenebut-2-en-1,4-olide + H2O <=> 2-Chloromaleylacetate (R05511, EC 3.1.1.45). Catalysed by carboxymethylenebutenolidase: R5R33_16255.
- trans-4-Carboxymethylenebut-2-en-4-olide <=> 2-Maleylacetate. trans-4-Carboxymethylenebut-2-en-4-olide + H2O <=> 2-Maleylacetate (R06838, EC 3.1.1.45). Catalysed by carboxymethylenebutenolidase: R5R33_16255.
- 2,5-Dichloro-carboxymethylenebut-2-en-4-olide <=> 2,5-Dichloro-4-oxohex-2-enedioate. 2,5-Dichloro-carboxymethylenebut-2-en-4-olide + H2O <=> 2,5-Dichloro-4-oxohex-2-enedioate (R06835, EC 3.1.1.45). Catalysed by carboxymethylenebutenolidase: R5R33_16255.
- 1-Hydroxymethylnaphthalene <=> 1-Naphthaldehyde. 1-Hydroxymethylnaphthalene + NAD+ <=> 1-Naphthaldehyde + NADH + H+ (R06917, EC 1.1.1.1). Catalysed by alcohol dehydrogenase: R5R33_08975; S-(hydroxymethyl)glutathione dehydrogenase / alcohol dehydrogenase: R5R33_12685.
- (2-Naphthyl)methanol <=> 2-Naphthaldehyde. (2-Naphthyl)methanol + NAD+ <=> 2-Naphthaldehyde + NADH + H+ (R06927, EC 1.1.1.1). Catalysed by alcohol dehydrogenase: R5R33_08975; S-(hydroxymethyl)glutathione dehydrogenase / alcohol dehydrogenase: R5R33_12685.
- 2-Phenylacetamide <=> Phenylacetic acid. 2-Phenylacetamide + H2O <=> Phenylacetic acid + Ammonia (R02540, EC 3.5.1.4). Catalysed by amidase: R5R33_14335.
- Thiobenzamide <=> Thiobenzamide S-oxide. Thiobenzamide + Oxygen + NADPH + H+ <=> Thiobenzamide S-oxide + NADP+ + H2O (R07836, EC 1.14.13.-). Catalysed by monooxygenase: R5R33_14595.
- Thiobenzamide S-oxide <=> Thiobenzamide S,S-dioxide. Thiobenzamide S-oxide + NADPH + H+ + Oxygen <=> Thiobenzamide S,S-dioxide + NADP+ + H2O (R07837, EC 1.14.13.-). Catalysed by monooxygenase: R5R33_14595.
- Benzamide <=> Benzoate. Benzamide + H2O <=> Benzoate + Ammonia (R05590, EC 3.5.1.4). Catalysed by amidase: R5R33_14335.
- Nerol <=> cis-Citral. Nerol + NADP+ <=> cis-Citral + NADPH + H+ (R08083, EC 1.1.1.183). Catalysed by alcohol/geraniol dehydrogenase (NADP+): R5R33_09950.
- Links (R)-(+)-Citronellal and Citronellate. (R)-(+)-Citronellal + NAD+ + H2O <=> Citronellate + NADH + H+ (R08087, EC 1.2.1.-). Catalysed by citronellol/citronellal dehydrogenase: R5R33_07720, R5R33_10875.
- Citronellyl-CoA <=> Geranoyl-CoA. Citronellyl-CoA + Acceptor <=> Geranoyl-CoA + Reduced acceptor (R08089, EC 1.3.99.-). Catalysed by citronellyl-CoA dehydrogenase: R5R33_01290.
- Links (S)-(-)-Citronellal and Citronellate. (S)-(-)-Citronellal + NAD+ + H2O <=> Citronellate + NADH + H+ (R08096, EC 1.2.1.-). Catalysed by citronellol/citronellal dehydrogenase: R5R33_07720, R5R33_10875.
- 5-Fluoromuconolactone <=> 2-Maleylacetate. 5-Fluoromuconolactone + H2O <=> 2-Maleylacetate + Hydrofluoric acid (R08120, EC 3.1.1.45). Catalysed by carboxymethylenebutenolidase: R5R33_16255.
- 4-Fluoromuconolactone <=> 2-Maleylacetate. 4-Fluoromuconolactone + H2O <=> 2-Maleylacetate + Hydrofluoric acid (R08121, EC 3.1.1.45). Catalysed by carboxymethylenebutenolidase: R5R33_16255.
- 2,3,5-Trichlorodienelactone <=> 2,3,5-Trichloromaleylacetate. 2,3,5-Trichlorodienelactone + H2O <=> 2,3,5-Trichloromaleylacetate (R09136, EC 3.1.1.45). Catalysed by carboxymethylenebutenolidase: R5R33_16255.
- 3-Chloro-2-methyldienelactone <=> 3-Chloro-2-methylmaleylacetate. 3-Chloro-2-methyldienelactone + H2O <=> 3-Chloro-2-methylmaleylacetate (R09220, EC 3.1.1.45). Catalysed by carboxymethylenebutenolidase: R5R33_16255.
- 2-Chloro-5-methyl-cis-dienelactone <=> 2-Chloro-5-methylmaleylacetate. 2-Chloro-5-methyl-cis-dienelactone + H2O <=> 2-Chloro-5-methylmaleylacetate (R09222, EC 3.1.1.45). Catalysed by carboxymethylenebutenolidase: R5R33_16255.
- 3-O-Methylgallate <=> 2-Pyrone-4,6-dicarboxylate. 3-O-Methylgallate + Oxygen <=> 2-Pyrone-4,6-dicarboxylate + Methanol (R04280, EC 1.13.11.8). Catalysed by protocatechuate 4,5-dioxygenase, alpha chain: ligA; protocatechuate 4,5-dioxygenase, beta chain: R5R33_07705.
- Gallate <=> (1E)-4-Oxobut-1-ene-1,2,4-tricarboxylate. Gallate + Oxygen <=> (1E)-4-Oxobut-1-ene-1,2,4-tricarboxylate (R09565, EC 1.13.11.8). Catalysed by protocatechuate 4,5-dioxygenase, alpha chain: ligA; protocatechuate 4,5-dioxygenase, beta chain: R5R33_07705.
- 3-O-Methylgallate <=> 4-Carboxy-2-hydroxy-6-methoxy-6-oxohexa-2,4-dienoate. 3-O-Methylgallate + Oxygen <=> 4-Carboxy-2-hydroxy-6-methoxy-6-oxohexa-2,4-dienoate (R09272, EC 1.13.11.8). Catalysed by protocatechuate 4,5-dioxygenase, alpha chain: ligA; protocatechuate 4,5-dioxygenase, beta chain: R5R33_07705.
- Links beta-Citronellol and (R)-(+)-Citronellal. beta-Citronellol + NAD+ <=> (R)-(+)-Citronellal + NADH + H+ (R10125, EC 1.1.1.-). Catalysed by citronellol/citronellal dehydrogenase: R5R33_07720, R5R33_10875.
- Links (-)-Citronellol and (S)-(-)-Citronellal. (-)-Citronellol + NAD+ <=> (S)-(-)-Citronellal + NADH + H+ (R10126, EC 1.1.1.-). Catalysed by citronellol/citronellal dehydrogenase: R5R33_07720, R5R33_10875.
- 3,24-Dioxocholest-4-en-26-oyl-CoA <=> 3-Oxochol-4-en-24-oyl-CoA. 3,24-Dioxocholest-4-en-26-oyl-CoA + CoA <=> 3-Oxochol-4-en-24-oyl-CoA + Propanoyl-CoA (R13467, EC 2.3.1.16). Catalysed by acetyl-CoA acyltransferase: fadA, R5R33_17560.
- 3,22-Dioxochol-4-en-24-oyl-CoA <=> 3-Oxopregnene-20-carboxyl-CoA. 3,22-Dioxochol-4-en-24-oyl-CoA + CoA <=> 3-Oxopregnene-20-carboxyl-CoA + Acetyl-CoA (R13471, EC 2.3.1.16). Catalysed by acetyl-CoA acyltransferase: fadA, R5R33_17560.
- 3-[(3aS,4S,5R,7aS)-5-Hydroxy-7a-methyl-1-oxooctahydro-1H-inden-4-yl]-3-oxopropanoyl-CoA <=> (3aS,4S,5R,7aS)-5-Hydroxy-7a-methyl-1-oxooctahydro-1H-indene-4-carboxyl-CoA + Acetyl-CoA. 3-[(3aS,4S,5R,7aS)-5-Hydroxy-7a-methyl-1-oxooctahydro-1H-inden-4-yl]-3-oxopropanoyl-CoA + CoA <=> (3aS,4S,5R,7aS)-5-Hydroxy-7a-methyl-1-oxooctahydro-1H-indene-4-carboxyl-CoA + Acetyl-CoA (R13479, EC 2.3.1.16). Catalysed by acetyl-CoA acyltransferase: fadA, R5R33_17560.
- 9-Carboxy-6-methyl-3,7-dioxononanoyl-CoA <=> 7-Carboxy-4-methyl-5-oxoheptanoyl-CoA. 9-Carboxy-6-methyl-3,7-dioxononanoyl-CoA + CoA <=> 7-Carboxy-4-methyl-5-oxoheptanoyl-CoA + Acetyl-CoA (R13483, EC 2.3.1.16). Catalysed by acetyl-CoA acyltransferase: fadA, R5R33_17560.

Other genes on the map
- kduI (R5R33_08035): 5-dehydro-4-deoxy-D-glucuronate isomerase [K01815; EC 5.3.1.17]
- fdx (R5R33_04585): ISC system 2Fe-2S type ferredoxin [K04755]
- R5R33_07785: p-hydroxycinnamoyl CoA hydratase/lyase [K18383; EC 4.1.2.61]

Modules complete in this genome
- Ectoine biosynthesis, aspartate => ectoine (M00033)
- Pentose phosphate pathway (Pentose phosphate cycle) (M00004)
- Pentose phosphate pathway, oxidative phase, glucose-6P => ribulose-5P (M00006)
- Pentose phosphate pathway, non-oxidative phase, fructose-6P => ribose-5P (M00007)
- Entner-Doudoroff pathway, glucose-6P => glyceraldehyde-3P + pyruvate (M00008)
- Assimilatory sulfate reduction, sulfate => H2S (M00176)
- Sulfur oxidation, SOX system, thiosulfate => sulfate (M00595)
- Phosphate acetyltransferase-acetate kinase pathway, acetyl-CoA => acetate (M00579)
- CAM (Crassulacean acid metabolism), dark (M00168)
- Methylcitrate cycle (M00982)
